One subsystem of iCN718 strain model 470.1294, a genome-scale metabolic model of Acinetobacter baumannii strain 470.1294: 11 reactions and 9 genes.

reaction | equation | compartment | EC | gene rule | PMID
L-Cystine Lysteine-lyase (deaminating) | L Cystine C6H12N2O4S2 + H2O -> Ammonium + Pyruvate + Thiocysteine | cytosol | 4.4.1.1, 4.4.1.8, 4.4.1. | ABAYE0405 | -
D-cysteine desulfhydrase | D-Cysteine + H2O <-> Hydrogen sulfide + Ammonium + Pyruvate | cytosol | 4.4.1.15 | ABAYE3037 | -
Cysteine synthase | O-Acetyl-L-serine + Hydrogen sulfide -> Acetate + L-Cysteine + H+ | cytosol | 2.5.1.47, 2.5.1.65 | ABAYE3184 or ABAYE3696 | -
ASPA1 | L-Cysteate + 2-Oxoglutarate <-> Acetate + L-Glutamate | cytosol | - | ABAYE0951 | -
Cysteine transaminase | L-Glutamate + Mercaptopyruvate -> 2-Oxoglutarate + L-Cysteine | cytosol | 2.6.1.1, 2.6.1.3 | ABAYE0951 | -
ASPA2 | 3-Sulfino-L-alanine + 2-Oxoglutarate -> 3-Sulfinopyruvate + L-Glutamate | cytosol | - | ABAYE0951 | -
Cysteine Desulfhydrase | L-Cysteine + H2O -> Hydrogen sulfide + Ammonium + Pyruvate | cytosol | 4.4.1.1, 4.4.1.28, 4.4.1.8 | ABAYE0405 | -
Cysteinyl-tRNA synthetase | ATP C10H12N5O13P3 + L-Cysteine + TRNA(Cys) -> AMP C10H12N5O7P + L-Cysteinyl-tRNA(Cys) + Diphosphate | cytosol | 6.1.1.15, 6.1.1.16 | ABAYE2493 | -
Serine O-acetyltransferase | Acetyl-CoA + L-Serine <-> O-Acetyl-L-serine + CoA | cytosol | 2.3.1.30 | ABAYE2191 or ABAYE2248 | -
O-acetyl-L-serine sulfhydrylase | O-Acetyl-L-serine + Thiosulfate -> Acetate + S-Sulfo-L-cysteine | cytosol | 2.5.1.47 | ABAYE3184 or ABAYE3696 | -
Cysteine synthase  Thiosulfate | O-Acetyl-L-serine + Reduced thioredoxin + Thiosulfate -> Acetate + L-Cysteine + H+ + Sulfite + Oxidized thioredoxin | cytosol | 2.5.1.47, 2.5.1.49, 4.2.99.8 | ABAYE3184 or ABAYE3696 or ABAYE0264 | -

Genes: ABAYE0405, ABAYE2191, ABAYE2248, ABAYE3184, ABAYE3696, ABAYE2493, ABAYE3037, ABAYE0264, ABAYE0951

Subsystem: Cysteine metabolism